One subsystem of blankName (saracardoso/Metabolic_Models), a genome-scale metabolic model of Homo sapiens: 15 reactions and 45 genes.

- 5-formiminotetrahydrofolate + glutamate => H+ + N-formimino-L-glutamate + THF in the cytosol. MAR04658 (EC 2.1.2.5), encoded by FTCD. PMID 10773664, 13672973, 14697341, 15272307, 7050870, 9677387. Closed in the default model.
- 4-aminobutyrate + ATP + histidine => AMP + H+ + homocarnosine + PPi in the cytosol. Formation of homocarnosine (EC 6.3.2.11), encoded by CARNS1. PMID 448355, 487087.
- H2O + homocarnosine => 4-aminobutyrate + histidine in the cytosol. Hydrolysis of homocarnosine (EC 3.4.13.18, 3.4.13.20), encoded by CNDP2 or CNDP1. PMID 2334521, 4026801.
- H+ + histidine => CO2 + histamine in the cytosol. MAR04428 (EC 4.1.1.22, 4.1.1.28), encoded by DDC or HDC. PMID 11513473, 6778871.
- histamine + SAM => H+ + N-methylhistamine + SAH in the cytosol. MAR04429 (EC 2.1.1.8), encoded by HNMT.
- H2O + N-methylhistamine + O2 => H+ + H2O2 + methylimidazole-acetaldehyde + NH3 in the cytosol. MAR04430 (EC 1.4.3.4), encoded by AOC1 or MAOB or AOC3 or AOC2 or MAOA.
- H2O + methylimidazole-acetaldehyde + NAD+ => 2 H+ + methylimidazoleacetic acid + NADH in the cytosol. MAR04431 (EC 1.2.1.5), encoded by ALDH3B1 or ALDH3A1 or ALDH3B2 or ALDH1A3.
- H2O + histamine + O2 => H+ + H2O2 + imidazole-4-acetaldehyde + NH3 in the cytosol. MAR08783 (EC 1.4.3.6, 1.4.3.21, 1.4.3.22), encoded by AOC1 or AOC3 or AOC2.
- H2O + imidazole-4-acetaldehyde + NAD+ => 2 H+ + imidazole-4-acetate + NADH in the cytosol. MAR08784 (EC 1.2.1.3), encoded by ALDH3A2 or ALDH2 or ALDH1B1 or ALDH9A1 or ALDH7A1.
- histidine => H+ + NH3 + urocanate in the cytosol. MAR04437 (EC 4.3.1.3), encoded by HAL. PMID 9432011. Closed in the default model.
- H2O + urocanate => 4-imidazolone-5-propanoate in the cytosol. MAR04712 (EC 4.2.1.49), encoded by UROC1. PMID 14702039.
- 4-imidazolone-5-propanoate + H2O => H+ + N-formimino-L-glutamate in the cytosol. MAR04660 (EC 3.5.2.7), encoded by AMDHD1. PMID 13739526, 13914653.
- histidine + SAM <=> H+ + SAH + 3-Methylhistidine in the cytosol. Formation of Methyl-Histidine (EC 2.1.1.-), no gene assigned. PMID 21962087.
- acetyl-CoA + S-[2-carboxy-1-(1H-imidazol-4-yl)ethyl]-L-cysteine => CoA + H+ + N-acetyl-S-[2-carboxy-1-(1H-imidazol-4-yl)ethyl]-L-cysteine in the cytosol. MAR05338 (EC 2.3.1.199), encoded by ELOVL5 or ELOVL1 or ELOVL4 or ELOVL3 or ELOVL7 or ELOVL6 or ELOVL2. PMID 8898873, 11669511. Closed in the default model.
- H2O + N-acetyl-S-[2-carboxy-1-(1H-imidazol-4-yl)ethyl]-L-cysteine => acetate + S-[2-carboxy-1-(1H-imidazol-4-yl)ethyl]-L-cysteine in the cytosol. MAR05339 (EC 3.5.1.-), encoded by SIRT2 or SIRT6 or ACER3 or SIRT1 or SIRT5 or OARD1 or ACY3 or MACROD1 or NAAA or SIRT3 or NTAQ1 or NTAN1 or MACROD2 or SIRT7. PMID 11669511, 8898873. Closed in the default model.

Genes: CARNS1, CNDP2, CNDP1, DDC, HDC, HNMT, AOC1, MAOB, AOC3, AOC2, MAOA, ALDH3B1, ALDH3A1, ALDH3B2, ALDH1A3, HAL, FTCD, AMDHD1, UROC1, ELOVL5, ELOVL1, ELOVL4, ELOVL3, ELOVL7, ELOVL6, ELOVL2, SIRT2, SIRT6, ACER3, SIRT1, SIRT5, OARD1, ACY3, MACROD1, NAAA, SIRT3, NTAQ1, NTAN1, MACROD2, SIRT7, ALDH3A2, ALDH2, ALDH1B1, ALDH9A1, ALDH7A1

Subsystem: Histidine metabolism